A KEGG organism pathway
Organism: Citrobacter sp. TBCP-5362 (Prokaryotes > Bacteria > Enterobacteria > Citrobacter)
The steps and any description are KEGG's general ones. This genome's genes are matched to them by orthology.
Only part of this genome's gene assignments is listed here.

## Reactions
  trans-3-Chloro-2-propene-1-ol => trans-3-Chloroallyl aldehyde. trans-3-Chloro-2-propene-1-ol + NAD+ <=> trans-3-Chloroallyl aldehyde + NADH + H+ (R05233, EC 1.1.1.1). Catalysed by acetaldehyde dehydrogenase / alcohol dehydrogenase: adhE (FD428_10215).
  cis-3-Chloro-2-propene-1-ol => cis-3-Chloroallyl aldehyde. cis-3-Chloro-2-propene-1-ol + NAD+ <=> cis-3-Chloroallyl aldehyde + NADH + H+ (R05234, EC 1.1.1.1). Catalysed by acetaldehyde dehydrogenase / alcohol dehydrogenase: adhE.

The pathway described above: Chloroalkane and chloroalkene degradation - Citrobacter sp. TBCP-5362
KEGG pathway ciq00625
Class: Metabolism > Xenobiotics biodegradation and metabolism
